Pathway: Degradation of aromatic compounds - Cobetia marina
KEGG pathway cmai01220
Organism: Cobetia marina (Prokaryotes > Bacteria > other Gammaproteobacteria > Cobetia)
The steps and any description are KEGG's general ones. This genome's genes are matched to them by orthology.
Class: Pathway map

Microorganisms are known to be capable of degrading diverse chemical substances including man-made chemicals in the environment that are mostly aromatic compounds. This diagram illustrates combination patterns of reaction modules for biodegradation of aromatic compounds, consisting of three main types of ring dihydroxylation modules, followed by meta- or ortho-cleavage modules, together with an optional preprocessing module for converting methyl group to carboxyl group on the aromatic ring.

Reactions:
  2-Hydroxymuconate <=> gamma-Oxalocrotonate (R03966, EC 5.3.2.6). Catalysed by 4-oxalocrotonate tautomerase: BFX80_16955.
  2-Hydroxy-5-methyl-cis,cis-muconate <=> 2-Oxo-5-methyl-cis-muconate (R05389, EC 5.3.2.6). Catalysed by 4-oxalocrotonate tautomerase: BFX80_16955.
  5-Carboxymethyl-2-hydroxymuconate <=> 5-Carboxy-2-oxohept-3-enedioate (R04379, EC 5.3.3.10). Catalysed by 5-carboxymethyl-2-hydroxymuconate isomerase: BFX80_05760.
  2-Carboxy-2,5-dihydro-5-oxofuran-2-acetate => 2-Oxo-2,3-dihydrofuran-5-acetate. 2-Carboxy-2,5-dihydro-5-oxofuran-2-acetate <=> 2-Oxo-2,3-dihydrofuran-5-acetate + CO2 (R03470, EC 4.1.1.44). Catalysed by 4-carboxymuconolactone decarboxylase: BFX80_06125.
  Phenol => 4-Hydroxybenzoate. 4-Hydroxybenzoate <=> Phenol + CO2 (R01238, EC 4.1.1.61). Catalysed by flavin prenyltransferase: BFX80_13060.
  epsilon-Caprolactone => 6-Hydroxyhexanoic acid. epsilon-Caprolactone + H2O <=> 6-Hydroxyhexanoic acid (R03751, EC 3.1.1.83). Catalysed by epsilon-lactone hydrolase: BFX80_05265.
  (4R,7R)-4-Isopropenyl-7-methyl-2-oxo-oxepanone => (3R)-6-Hydroxy-3-isopropenyl-heptanoate. (4R,7R)-4-Isopropenyl-7-methyl-2-oxo-oxepanone + H2O <=> (3R)-6-Hydroxy-3-isopropenyl-heptanoate (R06390, EC 3.1.1.83). Catalysed by epsilon-lactone hydrolase: BFX80_05265.
  1-Hydroxymethylnaphthalene => 1-Naphthaldehyde. 1-Hydroxymethylnaphthalene + NAD+ <=> 1-Naphthaldehyde + NADH + H+ (R06917, EC 1.1.1.1). Catalysed by S-(hydroxymethyl)glutathione dehydrogenase / alcohol dehydrogenase: BFX80_15050; alcohol dehydrogenase, propanol-preferring: BFX80_14705.
  (2-Naphthyl)methanol => 2-Naphthaldehyde. (2-Naphthyl)methanol + NAD+ <=> 2-Naphthaldehyde + NADH + H+ (R06927, EC 1.1.1.1). Catalysed by S-(hydroxymethyl)glutathione dehydrogenase / alcohol dehydrogenase: BFX80_15050; alcohol dehydrogenase, propanol-preferring: BFX80_14705.
